Reactions with no subsystem in Helicobacter pylori CCHI 33
Subsystem of AGORA2 Helicobacter pylori CCHI 33, a genome-scale metabolic model of Helicobacter pylori CCHI 33, version 2.01. It holds 1 reaction.

1. bio1
   0.0030965 10-Formyltetrahydrofolate + 0.0030965 2-Demethylmenaquinone 8 + 0.0030965 5-Methyltetrahydrofolate + 0.0030965 acyl carrier protein + 0.025011 Peptidoglycan polymer (n subunits) + 0.0030965 Adenosylcobalamin + 0.42793 L-alanine + 0.0030965 S-Adenosyl-L-methionine + 0.2467 L-arginine + 0.20083 L-asparagine + 0.20083 L-aspartate + 40.1102 ATP + 0.0030965 calcium(2+) + 0.0030965 Chloride + 0.010648 cardiolipin (tetraoctadecanoyl, n-C18:0) + 0.010648 cardiolipin (14-methyl-hexadecanoyl, anteiso-C17) + 0.010648 cardiolipin (15-methyl-hexadecanoyl, iso-C17) + 0.0030965 CoA + 0.0030965 Co2+ + 0.025011 core oligosaccharide lipid A + 0.084104 CTP + 0.0030965 Cu2+ + 0.076147 L-cysteine + 0.019483 dATP + 0.012562 dCTP + 0.012562 dGTP + DNA replication + 0.02504 dTDP-L-rhamnose + 0.019483 dTTP + 0.0030965 FAD + 0.0030965 Fe2+ + 0.0030965 Fe3+ + 0.21909 L-glutamine + 0.21909 L-glutamate + 0.50987 Glycine + 0.0030965 Reduced glutathione + 0.13541 GTP + 35.5403 H2O + 0.079264 L-histidine + 0.2418 L-isoleucine + 0.0030965 potassium + 0.02504 KDO(2)-lipid IV(A) with laurate + 0.37539 L-leucine + 0.28544 L-lysine + 0.1278 L-methionine + 0.0030965 magnesium + 0.0030965 Mn2+ + 0.0030965 Menaquinone 8 + 0.0030965 NAD+ + 0.0030965 NADP+ + 0.010648 phosphatidylethanolamine (dioctadecanoyl, n-C18:0) + 0.010648 Phosphatidylethanolamine (14-methyl-hexadecanoyl, anteiso-C17) + 0.010648 Phosphatidylethanolamine (15-methyl-hexadecanoyl, iso-C17) + 0.010648 Phosphatidylglycerol (dioctadecanoyl, n-C18:0) + 0.010648 Phosphatidylglycerol (14-methyl-hexadecanoyl, anteiso-C17) + 0.010648 Phosphatidylglycerol (15-methyl-hexadecanoyl, iso-C17) + 0.15452 L-phenylalanine + 0.0030965 Protoheme + 0.18435 L-proline + Protein biosynthesis + 0.0030965 Putrescine + 0.0030965 Pyridoxal 5-phosphate + 0.0030965 Ubiquinone-8 + 0.0030965 Riboflavin + RNA transcription + 0.17946 L-serine + 0.0030965 Siroheme + 0.0030965 sulfate + 0.0030965 Spermidine + 0.0030965 5,6,7,8-Tetrahydrofolate + 0.0030965 Thiamine diphosphate + 0.21107 L-threonine + 0.047202 L-tryptophan + 0.12068 L-tyrosine + 0.025011 Undecaprenyl diphosphate + 0.090832 UTP + 0.35223 L-valine + 0.0030965 Zinc -> 0.025011 Peptidoglycan polymer (n-1 subunits) + 40 ADP + 0.0030965 apoprotein + Produced biomass + 0.0030965 Cobinamide + 0.0030965 5,6-Dimethylbenzimidazole + 40 H+ + 39.9969 phosphate + 0.48461 Diphosphate  (cytoplasm)